Vculicisfloridensis (maureencarey/paradigm): Nucleotide Metabolism
Organism: an organism or community that the file does not name
3 reactions and 3 genes.
The model file names no subsystems; reactions are grouped by the subsystem or pathway that their identifiers have in BiGG, VMH, KEGG or MetaCyc, so a group may be only a fragment of its pathway.

1. Adenylate kinase (Inorganic triphosphate) (ADK2), EC 2.7.4.3
   AMP + Inorganic triphosphate -> ADP + Diphosphate  (cytosol)
   Genes: VCUG_01245-t26_1-p1

2. 5-Methylcytosine aminohydrolase (MCSNAH), EC 3.5.4.1
   5-Methylcytosine + H2O + H+ -> Ammonium + Thymine  (cytosol)
   Genes: VCUG_00071-t26_1-p1

3. CTP synthase  NH3 (CTPS1), EC 6.3.4.2
   ATP + Ammonium + UTP -> ADP + CTP + 2 H+ + Phosphate  (cytosol)
   Genes: VCUG_01713-t26_1-p1